Phosphatidylethanolamine Biosynthesis PE(18:0/20:2(11Z,14Z)) (SMP0082377, PW083395)

Organism: Bos taurus
Category: Metabolite Pathway / Metabolic
Propagated by homology from SMP0015214

Reactions and transport
1. L-Serine + PC(18:0/20:2(11Z,14Z)) => Choline + PS(18:0/20:2(11Z,14Z)); enzyme: Phosphatidylserine synthase 1 (PTDSS1); EC 2.7.8.-
2. Transport: PS(18:0/20:2(11Z,14Z)) [Endoplasmic Reticulum Membrane] => PS(18:0/20:2(11Z,14Z)) [Mitochondrial Inner Membrane]
3. PS(18:0/20:2(11Z,14Z)) => PE(18:0/20:2(11Z,14Z)) + Carbon dioxide; enzyme: Phosphatidylserine decarboxylase proenzyme, mitochondrial (PISD)
4. Transport: PE(18:0/20:2(11Z,14Z)) [Endoplasmic Reticulum Membrane] => PE(18:0/20:2(11Z,14Z)) [Mitochondrial Inner Membrane]
5. Ethanolamine + Adenosine triphosphate => Adenosine diphosphate + Hydrogen Ion + O-Phosphoethanolamine; enzyme: Choline kinase alpha (CHKA); EC 2.7.1.82
6. Cytidine triphosphate + O-Phosphoethanolamine => CDP-Ethanolamine + Pyrophosphate; enzyme: Ethanolamine-phosphate cytidylyltransferase (PCYT2); EC 2.7.7.14
7. CDP-Ethanolamine + DG(18:0/20:2(11Z,14Z)/0:0) => Cytidine monophosphate + PE(18:0/20:2(11Z,14Z)); enzyme: Ethanolaminephosphotransferase 1 (SELENOI)

Linked pathways
Phosphatidylcholine Biosynthesis via PC(18:0/20:2(11Z,14Z))

Proteins
Phosphatidylserine decarboxylase proenzyme, mitochondrial (PISD, Q58DH2); Ethanolamine-phosphate cytidylyltransferase (PCYT2, Q5EA75); Choline kinase alpha (CHKA, F1MI39); Phosphatidylserine synthase 1 (PTDSS1, Q2KHY9); Ethanolaminephosphotransferase 1 (SELENOI, Q17QM4)

Metabolites
Adenosine diphosphate; Adenosine triphosphate; CDP-Ethanolamine; Carbon dioxide; Choline; Cytidine monophosphate; Cytidine triphosphate; DG(18:0/20:2(11Z,14Z)/0:0); Ethanolamine; Hydrogen Ion; L-Serine; O-Phosphoethanolamine; PC(18:0/20:2(11Z,14Z)); PE(18:0/20:2(11Z,14Z)); PS(18:0/20:2(11Z,14Z)); Pyrophosphate

Summary
Phosphatidylethanolamines (PE) are a class of phospholipids that incorporate a phosphoric acid headgroup into a diacylglycerol backbone. They are the second most abundant phospholipid in eukaryotic cell membranes, and contrary to phosphatidylcholine, it is concentrated with phosphatidylserine in the cell membrane's inner leaflet. In the visualization, all enzymes that are dark green in colour are membrane-localized. The first pathway synthesizes phosphatidylethanolamine from ethanolamine via the Kennedy pathway. First, the cytosol-localized enzyme choline/ethanolamine kinase catalyzes the conversion of choline into phosphocholine. Second, choline-phosphate cytidylyltransferase, localized to the endoplasmic reticulum membrane, catalyzes the conversion of phosphocholine to CDP-choline. Last, choline/ethanolaminephosphotransferase catalyzes phosphatidylcholine biosynthesis from CDP-choline. It requires either magnesium or manganese ions as cofactors. Phosphatidylethanolamine is also synthesized from phosphatidylserine at the mitochondrial inner membrane by phosphatidylserine decarboxylase. Phosphatidylserine, itself, is synthesized using a base-exchange reaction with phosphatidylcholine. This reaction is catalyzed by phosphatidylserine synthase which is located in the endoplasmic reticulum membrane.

References
PMID 19393038, PMID 16305752, PMID 6859873